Glycerolipid metabolism in an organism or community that the file does not name
Subsystem of iCTH665 (maranasgroup/iCTH669), a genome-scale metabolic model of an organism or community that the file does not name. It holds 3 reactions and 2 genes.
The model file names no subsystems; reactions are grouped by the subsystem or pathway that their identifiers have in BiGG, VMH, KEGG or MetaCyc, so a group may be only a fragment of its pathway.

1. UDPglucose:1,2-diacylglycerol 3-D-glucosyltransferase, EC 2.4.1.157
   0.001 1 2 Diacyl sn glycerol c + UDP glucose c → 0.001 monoglucosyldiglycerol + H plus c + UDP_c  (cytosol)
   Genes: GenBank_Monogalactosyldiacylglycerol_synthase_Clo1313_0728

2. D-Glyceraldehyde dehydrogenase, EC 1.2.1.3
   D Glyceraldehyde c + H2O_c + NAD_c ⇌ Glycerate_c + 2 H plus c + NADH_c  (cytosol)
   Genes: GenBank_Aldehyde_Dehydrogenase_Clo1313_2911

3. Glycerol dehydratase, EC 4.2.1.30
   Glycerol_c → 3 Hydroxypropanal c + H2O_c  (cytosol)

Genes: GenBank_Aldehyde_Dehydrogenase_Clo1313_2911, GenBank_Monogalactosyldiacylglycerol_synthase_Clo1313_0728